gapfilled_cpd11416_c0 (C-CoMP-STC/GEM-mit1002): genome-scale metabolic model of an organism or community that the file does not name
File gapfilled_cpd11416_c0.xml in the GitHub repository C-CoMP-STC/GEM-mit1002.
kbase_compartment_data_c0: {'pH': 7, 'potential': 0, 'compartmentIndex': '0'}
kbase_compartment_data_e0: {'pH': 7, 'potential': 0, 'compartmentIndex': '0'}

The model has 2658 reactions, 1275 metabolites and 841 genes. Metabolites by compartment: cytosol 1211, extracellular 64.
The model file names no subsystems; reactions are grouped by the subsystem or pathway that their identifiers have in BiGG, VMH, KEGG or MetaCyc, so a group may be only a fragment of its pathway.

Subsystems (reactions, genes):
- Exchange and demand reactions: 1301, 0
- Reactions with no subsystem: 341, 235
- Purine metabolism: 79, 54
- Transport: 76, 88
- Pyrimidine metabolism: 71, 32
- Fatty acid biosynthesis: 35, 18
- Arginine and proline metabolism: 29, 31
- Alanine, aspartate and glutamate metabolism: 27, 28
- Glycine, serine and threonine metabolism: 25, 33
- Porphyrin and chlorophyll metabolism: 25, 18
- Valine, leucine and isoleucine degradation: 23, 19
- Glycolysis / Gluconeogenesis: 23, 27
- Pentose phosphate pathway: 21, 14
- Phenylalanine, tyrosine and tryptophan biosynthesis: 20, 17
- Lipopolysaccharide biosynthesis: 19, 13
- Cysteine and methionine metabolism: 18, 20
- Histidine metabolism: 18, 14
- Folate biosynthesis: 17, 18
- Valine, leucine and isoleucine biosynthesis: 16, 10
- Ubiquinone and other terpenoid-quinone biosynthesis: 16, 12
- Pantothenate and CoA biosynthesis: 15, 12
- Pentose and glucuronate interconversions: 15, 9
- Fatty acid elongation: 15, 11
- Galactose metabolism: 15, 6
- Fructose and mannose metabolism: 14, 5
- Glyoxylate and dicarboxylate metabolism: 14, 15
- Nicotinate and nicotinamide metabolism: 13, 15
- Lysine biosynthesis: 13, 10
- Pyruvate metabolism: 13, 16
- Citrate cycle (TCA cycle): 12, 12
- Fatty Acid Degradation: 12, 17
- Terpenoid backbone biosynthesis: 12, 9
- Propanoate metabolism: 12, 14
- Phenylalanine metabolism: 11, 16
- Amino sugar and nucleotide sugar metabolism: 11, 9
- Riboflavin metabolism: 10, 6
- Lysine degradation: 10, 2
- biotin biosynthesis I: 10, 7
- Starch and sucrose metabolism: 9, 7
- One carbon pool by folate: 9, 9
- Butanoate metabolism: 9, 7
- Vitamin B6 metabolism: 8, 8
- Benzoate degradation: 8, 6
- Thiamine metabolism: 8, 4
- Peptidoglycan biosynthesis: 7, 6
- Methane metabolism: 7, 5
- Biotin metabolism: 7, 5
- Glutathione metabolism: 6, 17
- Streptomycin biosynthesis: 6, 7
- Nitrogen metabolism: 6, 5
- superpathway of chorismate metabolism: 6, 5
- molybdenum cofactor biosynthesis: 6, 5
- beta-Alanine metabolism: 5, 4
- Tryptophan metabolism: 5, 3
- Glycerophospholipid metabolism: 5, 3
- Glycerolipid metabolism: 5, 8
- Tyrosine metabolism: 4, 2
- Carbon fixation in photosynthetic organisms: 4, 3
- Inositol phosphate metabolism: 3, 1
- D-Alanine metabolism: 3, 3
- Sulfur metabolism: 3, 7
- Synthesis and degradation of ketone bodies: 3, 4
- Naphthalene degradation: 3, 0
- 2-methylcitrate cycle II: 3, 0
- 6-hydroxymethyl-dihydropterin diphosphate biosynthesis II (Methanocaldococcus): 3, 0
- glycerol-3-phosphate to cytochrome bo oxidase electron transfer: 2, 1
- Taurine and hypotaurine metabolism: 2, 2
- Aminobenzoate degradation: 2, 4
- Carbon fixation pathways in prokaryotes: 2, 3
- Geraniol degradation: 2, 2
- D-Glutamine and D-glutamate metabolism: 2, 2
- adenosylcobalamin biosynthesis II (aerobic): 2, 2
- aerobic respiration I (cytochrome c): 2, 8
- long-chain fatty acid activation: 2, 7
- thiazole biosynthesis II (aerobic bacteria): 2, 2
- bis(guanylyl molybdenum cofactor) biosynthesis: 2, 1
- L-histidine degradation II: 2, 0
- catechol degradation to beta-ketoadipate: 2, 0
- superpathway of pentose and pentitol degradation: 2, 0
- Lipid A-core biosynthesis (E. coli K-12): 2, 0
- Biosynthesis of siderophore group nonribosomal peptides: 1, 2
- superpathway of (Kdo)2-lipid A biosynthesis: 1, 1
- (aminomethyl)phosphonate degradation: 1, 1
- 2-deoxy-D-glucose 6-phosphate degradation: 1, 2
- sporopollenin precursors biosynthesis: 1, 1
- Cyanoamino acid metabolism: 1, 4
- L-lysine biosynthesis I: 1, 1
- glycerol degradation I: 1, 1
- superpathway of phospholipid biosynthesis I (bacteria): 1, 1
- 1,3-propanediol biosynthesis (engineered): 1, 1
- superoxide radicals degradation: 1, 2
- Aminoacyl-tRNA biosynthesis: 1, 1
- rubber biosynthesis: 1, 1
- glycerol degradation V: 1, 1
- formaldehyde oxidation II (glutathione-dependent): 1, 1
- heterolactic fermentation: 1, 1
- ATP biosynthesis: 1, 9
- superpathway of methylglyoxal degradation: 1, 3
- Biosynthesis of unsaturated fatty acids: 1, 1
- ophiobolin F biosynthesis: 1, 1
- enterobacterial common antigen biosynthesis: 1, 1
- phenylmercury acetate degradation: 1, 1
- L-valine degradation I: 1, 1
- Styrene degradation: 1, 1
- superpathway of histidine, purine, and pyrimidine biosynthesis: 1, 1
- 9-decynoate biosynthesis: 1, 1
- sedoheptulose bisphosphate bypass: 1, 1
- pentose phosphate pathway (oxidative branch) I: 1, 1
- beta-alanine biosynthesis II: 1, 1
- superpathway of fucose and rhamnose degradation: 1, 1
- thiamine diphosphate biosynthesis I (E. coli): 1, 1
- cytidylyl molybdenum cofactor biosynthesis: 1, 1
- prenylated FMNH2 biosynthesis: 1, 1
- biotin biosynthesis II: 1, 1
- thiazole biosynthesis I (facultative anaerobic bacteria): 1, 1
- guanylyl molybdenum cofactor biosynthesis: 1, 1
- pyruvate fermentation to acetate and lactate I: 1, 3
- methylerythritol phosphate pathway I: 1, 1
- lipoate biosynthesis and incorporation III (Bacillus): 1, 1
- glycogen degradation I: 1, 1
- L-lysine degradation VII: 1, 0
- Tropane, piperidine and pyridine alkaloid biosynthesis: 1, 0
- Toluene degradation: 1, 0
- pyrimidine deoxyribonucleosides degradation: 1, 0
- superpathway of L-arginine, putrescine, and 4-aminobutanoate degradation: 1, 0
- alginate degradation: 1, 0
- pyruvate fermentation to propanoate I: 1, 0
- iron reduction and absorption: 1, 0
- pyridoxal 5'-phosphate biosynthesis II: 1, 0
- mixed acid fermentation: 1, 0

Biomass reaction GramNegativeBiomass: 0.031 DNA + 0.563 Protein + 0.21 mRNA + 0.00280458 CoA + 0.00280458 ACP + 0.00280458 NAD + 0.00280458 NADP + 0.00280458 K+ + 0.00280458 Mg + 0.00280458 fe3 + 0.00280458 Ca2+ + 0.00280458 Cl- + 0.00280458 Co2+ + 0.00280458 Cu2+ + 0.00280458 FAD + 0.00280458 Fe2+ + 0.00280458 Mn2+ + 0.00280458 Sulfate + 0.00280458 Zn2+ + 0.00280458 Pyridoxal phosphate + 0.00280458 Riboflavin + 0.00280458 S-Adenosyl-L-methionine + 0.00280458 10-Formyltetrahydrofolate + 0.00280458 Tetrahydrofolate + 0.00280458 5-Methyltetrahydrofolate + 0.00280458 GSH + 0.00280458 Heme + 0.00280458 Siroheme + 0.00280458 Spermidine + 0.00280458 Putrescine + 0.00280458 TPP + 0.00280458 Ubiquinone-8 + 0.00280458 2-Demethylmenaquinone 8 + 0.00280458 Menaquinone 8 + 0.00280458 Calomide + 0.00280458 BIOT + 0.00280458 UDP-N-acetylglucosamine + 0.00280458 FMN + 0.0311018 Stearoylcardiolipin (B. subtilis) + 0.0311018 Phosphatidylglycerol dioctadecanoyl + 0.0311018 phosphatidylethanolamine dioctadecanoyl + 0.0250024 core oligosaccharide lipid A + 0.0250024 Bactoprenyl diphosphate + 0.0250024 Peptidoglycan polymer (n subunits) + 40 ATP + 40 H2O => 0.00280458 apo-ACP + 39.9972 Phosphate + 0.00280458 Dimethylbenzimidazole + 0.00280458 Cobinamide + 0.0250024 Peptidoglycan polymer (n-1 subunits) + 40 ADP + 40 H+ + Biomass